# Cardiolipin Biosynthesis CL(18:1(8Z)/18:1(8Z)/18:2(9Z,12Z)/20:4(5Z,8Z,11Z,14Z)) (SMP0651699)

Organism: Rattus norvegicus
Category: Metabolite Pathway / Metabolic
Propagated by homology from SMP0213818

## Description
Cardiolipin (CL) is an important component of the inner mitochondrial membrane where it constitutes about 20% of the total lipid composition. It is essential for the optimal function of numerous enzymes that are involved in mitochondrial energy metabolism (Wikipedia). Cardiolipin biosynthesis occurs mainly in the mitochondria, but there also exists an alternative synthesis route for CDP-diacylglycerol that takes place in the endoplasmic reticulum. This second route may supplement this pathway. All membrane-localized enzymes are coloured dark green in the image. First, dihydroxyacetone phosphate (or glycerone phosphate) from glycolysis is used by the cytosolic enzyme glycerol-3-phosphate dehydrogenase [NAD(+)] to synthesize sn-glycerol 3-phosphate. Second, the mitochondrial outer membrane enzyme glycerol-3-phosphate acyltransferase esterifies an acyl-group to the sn-1 position of sn-glycerol 3-phosphate to form 1-acyl-sn-glycerol 3-phosphate (lysophosphatidic acid or LPA). Third, the enzyme 1-acyl-sn-glycerol-3-phosphate acyltransferase converts LPA into phosphatidic acid (PA or 1,2-diacyl-sn-glycerol 3-phosphate) by esterifying an acyl-group to the sn-2 position of the glycerol backbone. PA is then transferred to the inner mitochondrial membrane to continue cardiolipin synthesis. Fourth, magnesium-dependent phosphatidate cytidylyltransferase catalyzes the conversion of PA into CDP-diacylglycerol. Fifth, CDP-diacylglycerol--glycerol-3-phosphate 3-phosphatidyltransferase synthesizes phosphatidylglycerophosphate (PGP). Sixth, phosphatidylglycerophosphatase and protein-tyrosine phosphatase dephosphorylates PGP to form phosphatidylglycerol (PG). Last, cardiolipin synthase catalyzes the synthesis of cardiolipin by transferring a phosphatidyl group from a second CDP-diacylglycerol to PG. It requires a divalent metal cation cofactor.

## References
PMID 15057822, PMID 22673903